One subsystem of KBase model GCF_001038625.1, a genome-scale metabolic model of Clostridium carboxidivorans P7: 9 reactions and 5 genes.
The model file names no subsystems; reactions are grouped by the subsystem or pathway that their identifiers have in BiGG, VMH, KEGG or MetaCyc, so a group may be only a fragment of its pathway.

- D-Ribulose5-phosphate -> Formate + H+ + 3-4-dihydroxy-2-butanone4-phosphate in the cytosol. D-ribulose 5-phosphate formate-lyase (L-3,4-dihydroxybutan-2-one 4-phosphate-forming) (EC 4.1.99.12), encoded by Ccar_RS23915.
- 4--1-D-Ribitylamino-5-aminouracil + 3-4-dihydroxy-2-butanone4-phosphate <-> 2 H2O + Phosphate + H+ + 6-7-Dimethyl-8--1-D-ribityllumazine in the cytosol. 5-amino-6-(D-ribitylamino)uracil butanedionetransferase (EC 2.5.1.78), encoded by Ccar_RS23920.
- H+ + 2 6-7-Dimethyl-8--1-D-ribityllumazine -> Riboflavin + 4--1-D-Ribitylamino-5-aminouracil in the cytosol. 6,7-Dimethyl-8-(1-D-ribityl)lumazine:6,7-dimethyl-8-(1-D-ribityl)lumazine 2,3-butanediyltransferase (EC 2.5.1.9), encoded by Ccar_RS23910.
- ATP + Riboflavin <-> ADP + FMN + H+ in the cytosol. ATP:riboflavin 5'-phosphotransferase (EC 2.7.1.26), encoded by Ccar_RS00915.
- ATP + FMN -> PPi + FAD in the cytosol. ATP:FMN adenylyltransferase (EC 2.7.7.2), encoded by Ccar_RS00915.
- 3 H2O + GTP -> PPi + Formate + 3 H+ + 2,5-Diamino-6-(5'-phosphoribosylamino)-4-pyrimidineone in the cytosol. GTP 7,8-8,9-dihydrolase (diphosphate-forming) (EC 3.5.4.25), encoded by Ccar_RS23915.
- H2O + H+ + 2,5-Diamino-6-(5'-phosphoribosylamino)-4-pyrimidineone -> NH3 + 5-Amino-6--5-phosphoribosylaminouracil in the cytosol. 2,5-Diamino-6-hydroxy-4-(5-phosphoribosylamino)-pyrimidine 2-aminohydrolase (EC 3.5.4.26), encoded by Ccar_RS23905.
- NADP + 5-Amino-6--5-phosphoribitylaminouracil <-> NADPH + H+ + 5-Amino-6--5-phosphoribosylaminouracil in the cytosol. 5-amino-6-(5-phosphoribitylamino)uracil:NADP+ 1'-oxidoreductase (EC 1.1.1.193), encoded by Ccar_RS23905.
- H2O + 5-Amino-6--5-phosphoribitylaminouracil -> Phosphate + 4--1-D-Ribitylamino-5-aminouracil in the cytosol. pyrimidine phosphatase (EC 3.1.3.-, 3.1.3.104), no gene assigned.

Subsystem: Riboflavin metabolism